Glycolysis/gluconeogenesis in Enterococcus faecalis Com7
Subsystem of AGORA2 Enterococcus faecalis Com7, a genome-scale metabolic model of Enterococcus faecalis Com7, version 2.01. It holds 30 reactions and 40 genes.

- H2O + Salicin 6-phosphate => 2-(Hydroxymethyl)phenol + D-Glucose 6-phosphate in the cytosol. 6-phospho-beta-glucosidase (EC 3.2.1.86), encoded by WOI_RS10850 or WOI_RS09395 or WOI_RS04815 or WOI_RS17380 or WOI_RS04910 or WOI_RS14605 or WOI_RS10250 or WOI_RS10870 or WOI_RS04820.
- D-Glucose 6-phosphate <=> beta-D-glucose 6-phosphate in the cytosol. alpha-D-Glucose 6-phosphate ketol-isomerase (EC 5.3.1.9), encoded by WOI_RS10275.
- beta-D-glucose 6-phosphate <=> D-Fructose 6-phosphate in the cytosol. beta-D-Glucose 6-phosphate ketol-isomerase (EC 5.3.1.9), encoded by WOI_RS10275.
- ATP + D-Fructose 6-phosphate => ADP + D-Fructose 1,6-bisphosphate + H+ in the cytosol. Phosphofructokinase (EC 2.7.1.11), encoded by 1169306.3.912_22.peg.
- D-Fructose 1,6-bisphosphate <=> Dihydroxyacetone phosphate + Glyceraldehyde 3-phosphate in the cytosol. Fructose-Bisphosphate Aldolase (EC 4.1.2.13), encoded by 1169306.3.1097_5.peg.
- Dihydroxyacetone phosphate <=> Glyceraldehyde 3-phosphate in the cytosol. Triose-Phosphate Isomerase (EC 5.3.1.1), encoded by 1169306.3.1825_45.peg.
- Glyceraldehyde 3-phosphate + NAD+ + phosphate <=> 3-Phospho-D-glyceroyl phosphate + H+ + NADH in the cytosol. Glyceraldehyde-3-Phosphate Dehydrogenase (EC 1.2.1.12, 1.2.1.59), no gene assigned.
- 3-Phospho-D-glycerate + ATP <=> 3-Phospho-D-glyceroyl phosphate + ADP in the cytosol. Phosphoglycerate Kinase (EC 2.7.2.3), encoded by 1169306.3.1826_30.peg.
- D-Fructose 1,6-bisphosphate + H2O => D-Fructose 6-phosphate + phosphate in the cytosol. Fructose-Bisphosphatase (EC 3.1.3.11), encoded by 1169306.3.1360_9.peg.
- D-Glucose 6-phosphate <=> D-Fructose 6-phosphate in the cytosol. Glucose-6-Phosphate Isomerase (EC 5.3.1.9), encoded by 1169306.3.1344_27.peg.
- beta D-Glucose 1-phosphate <=> beta-D-glucose 6-phosphate in the cytosol. phosphoglucomutase (EC 5.4.2.2), encoded by WOI_RS07560 or WOI_RS17325.
- D-Glucose 1-phosphate <=> D-Glucose 6-phosphate in the cytosol. Phosphoglucomutase (EC 5.4.2.2, 5.4.2.5, 5.4.2.8), no gene assigned.
- H2O + Salicin 6-phosphate => 2-(Hydroxymethyl)phenol + beta-D-glucose 6-phosphate in the cytosol. Salicin 6 phosphate glucohydrolase (EC 3.2.1.86), encoded by WOI_RS14605 or WOI_RS04910 or WOI_RS10850 or WOI_RS09395 or WOI_RS04815 or WOI_RS17380 or WOI_RS04820 or WOI_RS10250 or WOI_RS10870.
- Arbutin 6-phosphate + H2O => D-Glucose 6-phosphate + Hydroquinone in the cytosol. Arbutin 6-phosphate glucohydrolase (EC 3.2.1.86), encoded by WOI_RS17380 or WOI_RS04815 or WOI_RS10850 or WOI_RS09395 or WOI_RS04910 or WOI_RS14605 or WOI_RS10870 or WOI_RS10250 or WOI_RS04820.
- Arbutin 6-phosphate + H2O => beta-D-glucose 6-phosphate + Hydroquinone in the cytosol. Arbutin 6-phosphate glucohydrolase (EC 3.2.1.86), encoded by WOI_RS04910 or WOI_RS14605 or WOI_RS04815 or WOI_RS17380 or WOI_RS09395 or WOI_RS10850 or WOI_RS04820 or WOI_RS10870 or WOI_RS10250.
- Acetate + ATP + CoA => Acetyl-CoA + AMP + Diphosphate in the cytosol. Acetyl Coenzyme A Synthetase (EC 6.2.1.1), no gene assigned.
- S-Acetyldihydrolipoamide + CoA <=> Acetyl-CoA + dihydrolipoamide in the cytosol. pyruvate dehydrogenase (dihydrolipoamide) reversible (EC 2.3.1.12), encoded by WOI_RS09955.
- dihydrolipoamide + NAD+ => H+ + lipoamide + NADH in the cytosol. pyruvate dehydrogenase (dihydrolipoamide dehydrogenase) (EC 1.8.1.4), encoded by WOI_RS11380 or WOI_RS09960 or WOI_RS05610.
- Ethanol + NAD+ <=> Acetaldehyde + H+ + NADH in the cytosol. alcohol dehydrogenase (ethanol) (EC 1.1.1.1, 1.1.1.71), encoded by WOI_RS07280 or WOI_RS12230 or WOI_RS11035.
- 6-Phospho-beta-D-glucosyl-(1,4)-D-glucose + H2O => D-Glucose 6-phosphate + D-glucose in the cytosol. 6-phospho-beta-glucosidase (EC 3.2.1.86), encoded by WOI_RS10870 or WOI_RS10250 or WOI_RS04820 or WOI_RS17380 or WOI_RS04815 or WOI_RS10850 or WOI_RS09395 or WOI_RS14605 or WOI_RS04910.
- beta D-glucose <=> D-glucose in the cytosol. aldose 1-epimerase (glucose), reversible (EC 5.1.3.3), encoded by WOI_RS07555 or WOI_RS08550.
- ATP + D-glucose => ADP + D-Glucose 6-phosphate + H+ in the cytosol. Hexokinase (D-Glucose:ATP) (EC 2.7.1.1, 2.7.1.2), encoded by WOI_RS15540.
- D-Glycerate 2-phosphate <=> H2O + Phosphoenolpyruvate in the cytosol. Enolase (EC 4.2.1.11), encoded by 1169306.3.1824_3.peg.
- ADP + H+ + Phosphoenolpyruvate => ATP + Pyruvate in the cytosol. Pyruvate Kinase (EC 2.7.1.40), encoded by 1169306.3.913_36.peg.
- L-lactate + NAD+ <=> H+ + NADH + Pyruvate in the cytosol. L-Lactate Dehydrogenase (EC 1.1.1.27), encoded by WOI_RS04630 or WOI_RS05915.
- ATP + phosphate + Pyruvate => AMP + H+ + Phosphoenolpyruvate + Diphosphate in the cytosol. Pyruvate,phosphate dikinase. (EC 2.7.9.1), encoded by WOI_RS07930.
- ATP + D-Fructose 1-phosphate => ADP + D-Fructose 1,6-bisphosphate + H+ in the cytosol. fructose-1-phosphate kinase (EC 2.7.1.56), encoded by (WOI_RS06170 or WOI_RS06295) and (WOI_RS05730 or WOI_RS12070 or WOI_RS06170).
- ATP + beta D-glucose => ADP + beta-D-glucose 6-phosphate + H+ in the cytosol. ATPD-glucose 6-phosphotransferase (EC 2.7.1.1), encoded by WOI_RS15540.
- ATP + D-Tagatose 6-phosphate => ADP + H+ + D-Tagatose 1,6-biphosphate in the cytosol. Phosphofructokinase (EC 2.7.1.11), encoded by ((WOI_RS12070 or WOI_RS05730 or WOI_RS06170) and (WOI_RS06295 or WOI_RS06170)) or WOI_RS08045.
- D-Glycerate 2-phosphate <=> 3-Phospho-D-glycerate in the cytosol. Phosphoglycerate Mutase (EC 5.4.2.1, 5.4.2.11, 5.4.2.12), encoded by 1169306.3.178_33.peg or 1169306.3.462_33.peg.

Genes: WOI_RS10850, WOI_RS09395, WOI_RS04815, WOI_RS17380, WOI_RS04910, WOI_RS14605, WOI_RS10250, WOI_RS10870, WOI_RS04820, WOI_RS07280, WOI_RS12230, WOI_RS11035, 1169306.3.1824_3.peg, 1169306.3.1097_5.peg, 1169306.3.1360_9.peg, WOI_RS06170, WOI_RS06295, WOI_RS05730, WOI_RS12070, WOI_RS10275, WOI_RS07555, WOI_RS08550, WOI_RS15540, WOI_RS04630, WOI_RS05915, WOI_RS09955, WOI_RS11380, WOI_RS09960, WOI_RS05610, 1169306.3.912_22.peg, WOI_RS08045, 1169306.3.1344_27.peg, 1169306.3.1826_30.peg, 1169306.3.178_33.peg, 1169306.3.462_33.peg, WOI_RS07560, WOI_RS17325, WOI_RS07930, 1169306.3.913_36.peg, 1169306.3.1825_45.peg